One subsystem of Path2Models BMID000000142740, a genome-scale metabolic model of Bacillus thuringiensis serovar thuringiensis str. IS5056: 9 reactions and 9 genes.
The model assigns no subsystems; reactions are grouped by the KEGG pathway of their KEGG reaction, so a group may be only a fragment of its pathway. Arrows are two-way because the pipeline did not curate directions.

- CO(2) + D-ribulose 5-phosphate(2-) + NADPH <-> 6-phosphonatooxy-D-gluconate + NADP(+) in the intracellular. 6-phospho-D-gluconate:NADP+ 2-oxidoreductase (decarboxylating) (EC 1.1.1.-, 1.1.1.44), encoded by H175_ch2225 or H175_ch3356.
- H(+) + 6-O-phosphono-D-glucono-1,5-lactone + NADPH <-> NADP(+) + beta-D-glucose 6-phosphate(2-) in the intracellular. D-glucose-6-phosphate:NADP+ 1-oxidoreductase (EC 1.1.1.49), encoded by H175_ch3358.
- CO(2) + 2-oxoglutarate + NADPH <-> NADP(+) + isocitrate(3-) in the intracellular. Isocitrate:NADP+ oxidoreductase (decarboxylating) (EC 1.1.1.42), encoded by H175_ch4687.
- H(+) + 5'-S-methyl-5'-thioadenosine + spermine(4+) <-> spermidine(3+) + S-adenosylmethioninaminium in the intracellular. S-adenosylmethioninamine:spermidine 3-aminopropyltransferase (EC 2.5.1.16, 2.5.1.22), encoded by H175_ch5325 or H175_ch5501.
- H(+) + spermidine(3+) + 5'-S-methyl-5'-thioadenosine <-> putrescine + S-adenosylmethioninaminium in the intracellular. S-adenosylmethioninamine:putrescine 3-aminopropyltransferase (EC 2.5.1.16), encoded by H175_ch5325 or H175_ch5501.
- H(+) + 5'-S-methyl-5'-thioadenosine + aminopropylcadaverine <-> S-adenosylmethioninaminium + cadaverine in the intracellular. S-adenosylmethioninamine:cadaverine 3-aminopropyltransferase (EC 2.5.1.16), encoded by H175_ch5325 or H175_ch5501.
- hydrogen peroxide + 2 glutathione <-> glutathione disulfide(2-) + 2 H2O in the intracellular. glutathione:hydrogen-peroxide oxidoreductase (EC 1.11.1.9), encoded by H175_ch2093.
- H2O + L-cysteinylglycine <-> glycine + L-cysteine zwitterion in the intracellular. L-cysteinylglycine dipeptidase (EC 3.4.11.1, 3.4.11.2, 3.4.11.23, 3.4.13.-, 3.4.13.18, 3.4.13.3), encoded by H175_ch5011 or H175_ch2439.
- H2O + R-S-Cysteinylglycine <-> S-alkyl-L-cysteine + glycine in the intracellular. R04951 (EC 3.4.11.1, 3.4.11.2, 3.4.11.23, 3.4.13.-), encoded by H175_ch5011 or H175_ch2439.

Subsystem: Glutathione metabolism